One subsystem of 645463.57.PATRIC.KEGGprot.bhi (csbl/cdifficile_diet_interactions), a genome-scale metabolic model of an organism or community that the file does not name: 17 reactions and 25 genes.
The model file names no subsystems; reactions are grouped by the subsystem or pathway that their identifiers have in BiGG, VMH, KEGG or MetaCyc, so a group may be only a fragment of its pathway.
Gene identifiers with a prefix, such as cdf:CD630_22400, appear to be sequence matches in KEGG and can belong to other species.

reaction | equation | compartment | EC | gene rule | PMID
N-Acetylneuraminate pyruvate-lyase (N-acetyl-D-mannosamine-forming) | 5-acetamido-3,5-dideoxy-D-glycero-beta-D-galacto-non-2-ulopyranosonate <-> N-Acetyl-D-mannosamine + Pyruvate | cytosol | 4.1.3.3 | cdf:CD630_22400 | -
chitobiose N-acetylglucosaminohydrolase | Chitobiose + H2O <-> 2 N-Acetyl-beta-D-glucosamine | cytosol | 3.2.1.52 | abra:BN85314460 | -
Protein-N(pai)-phosphohistidine:sugar N(pai)-phosphotransferase | N-Acetyl-beta-D-glucosamine + Protein N-pros-phosphohistidine <-> N-Acetyl-D-glucosamine 6-phosphate + Protein histidine | cytosol | 2.7.1.69 | cdc:CD196_2881 | -
N-Acetyl-D-glucosamine 6-phosphate 2-epimerase | N-Acetyl-D-glucosamine 6-phosphate <-> N-Acetylmannosamine 6-phosphate | cytosol | 5.1.3.9 | len:LEP3755_23670 or cdf:CD630_22410 or noe:CLI64_15455 | -
N-Acetyl-D-glucosamine-6-phosphate amidohydrolase | H2O + N-Acetyl-D-glucosamine 6-phosphate <-> Acetate + D-Glucosamine phosphate | cytosol | 3.5.1.25 | cdc:CD196_3229 or cdc:CD196_0886 or mrub:DEO27_009135 or tto:Thethe_02000 | -
D-Glucosamine-6-Phosphate Aminohydrolase (Ketol Isomerizing) | D-Glucosamine phosphate + H2O <-> 6-O-phosphonato-beta-D-fructofuranose + NH3 | cytosol | 3.5.99.6 | cdc:CD196_0887 | -
Phosphoglucosamine Mutase | D-Glucosamine phosphate <-> D-Glucosamine1-phosphate | cytosol | 5.4.2.10 | cdc:CD196_0131 | -
Glucosamine-1-Phosphate N-Acetyltransferase | D-Glucosamine1-phosphate + Acetyl-CoA -> CoA + H+ + N-Acetyl-D-glucosamine1-phosphate | cytosol | 2.3.1.157 | cdc:CD196_3306 | -
Udp-N-Acetylglucosamine Diphosphorylase | N-Acetyl-D-glucosamine1-phosphate + UTP <-> PPi + UDP-N-acetylglucosamine | cytosol | 2.7.7.23 | cdc:CD196_3306 | -
Udp-N-Acetylglucosamine Hydro-Lyase (Inverting; Udp-2-Acetamido-2,6-Dideoxy-Beta-L-Arabino-Hexos-4-Ulose-Forming) | UDP-N-acetylglucosamine -> UDP-2-acetamido-2,6-dideoxy-beta-L-arabino-4-hexulose + H2O | cytosol | 4.2.1.115 | gah:GAH_01467 | -
Phosphoenolpyruvate:Udp-N-Acetyl-D-Glucosamine 1-Carboxyvinyl-Transferase | UDP-N-acetylglucosamine + Phosphoenolpyruvate -> UDP-N-acetylglucosamine enolpyruvate + Phosphate | cytosol | 2.5.1.7 | pdc:CDIF630_00239 or sox:TM7x_02965 | -
UDP-N-acetylmuramate:NADP+ oxidoreductase | UDP-MurNAc + NADP <-> UDP-N-acetylglucosamine enolpyruvate + NADPH + H+ | cytosol | 1.1.1.158, 1.3.1.98 | cdf:CD630_34020 | -
UDP-N-acetylmuramate:NADP+ oxidoreductase | UDP-MurNAc + NAD <-> NADH + H+ + UDP-N-acetylglucosamine enolpyruvate | cytosol | 1.1.1.158, 1.3.1.98 | cdf:CD630_34020 | -
UDP-N-acetyl-D-glucosamine 2-epimerase | UDP-N-acetylglucosamine <-> UDP-N-acetyl-D-mannosamine | cytosol | 5.1.3.14 | cdc:CD196_0909 | -
Atp:D-Glucosamine 6-Phosphotransferase | GLUM + ATP <-> ADP + H+ + D-Glucosamine phosphate | cytosol | 2.7.1.1, 2.7.1.8 | soh:D1869_12900 or palb:EJC50_28960 | -
N-Acetylmuramate 6-Phosphate Hydro-Lyase (N-Acetyl-D-Glucosamine 6-Phosphate Forming) | 2-acetamido-3-O-[(1R)-1-carboxylatoethyl]-2-deoxy-6-O-phosphonato-beta-D-glucopyranose + H2O <-> D-Lactate + N-Acetyl-D-glucosamine 6-phosphate | cytosol | 4.2.1.126 | cdc:CD196_2834 | -
Protein-N(pai)-phosphohistidine:sugar N(pai)-phosphotransferase | N-Acetylmuramate + Protein N-pros-phosphohistidine <-> 2-acetamido-3-O-[(1R)-1-carboxylatoethyl]-2-deoxy-6-O-phosphonato-beta-D-glucopyranose + Protein histidine | cytosol | 2.7.1.69 | cdc:CD196_2357 or cdc:CD196_2894 or cdc:CD196_2815 or cdc:CD196_2845 | -

Genes: cdf:CD630_22400, cdc:CD196_0887, abra:BN85314460, len:LEP3755_23670, cdf:CD630_22410, noe:CLI64_15455, gah:GAH_01467, cdc:CD196_3229, cdc:CD196_0886, mrub:DEO27_009135, tto:Thethe_02000, cdc:CD196_3306, cdf:CD630_34020, cdc:CD196_2357, cdc:CD196_2894, cdc:CD196_2815, cdc:CD196_2845, pdc:CDIF630_00239, sox:TM7x_02965, cdc:CD196_0131, cdc:CD196_2834, cdc:CD196_0909, soh:D1869_12900, palb:EJC50_28960, cdc:CD196_2881

Subsystem: Amino sugar and nucleotide sugar metabolism